A KEGG organism pathway
Organism: Microbacterium sp. che218 (Prokaryotes > Bacteria > Actinomycetota > Microbacterium)
The steps and any description are KEGG's general ones. This genome's genes are matched to them by orthology.
Only part of this genome's gene assignments is listed here.

[Genes]
  ruvC (CHE218_05650): crossover junction endodeoxyribonuclease RuvC [K01159; EC 3.1.21.10]
  dnaB (CHE218_21220): replicative DNA helicase [K02314; EC 5.6.2.3]
  dnaG (CHE218_04460): DNA primase [K02316; EC 2.7.7.101]
  polA (CHE218_06290): DNA polymerase I [K02335; EC 2.7.7.7]
  dnaE (CHE218_08590): DNA polymerase III subunit alpha [K02337; EC 2.7.7.7]
  dnaN (CHE218_20650): DNA polymerase III subunit beta [K02338; EC 2.7.7.7]
  holA (CHE218_04180): DNA polymerase III subunit delta [K02340; EC 2.7.7.7]
  CHE218_06950: 3'-5' exonuclease [K02342; EC 2.7.7.7]
  CHE218_27480: hypothetical protein [K03546]
  ruvB (CHE218_05670): holliday junction DNA helicase RuvB [K03551; EC 5.6.2.4]
  recA (CHE218_10100): recombination protein RecA [K03553]
  recO (CHE218_04410): DNA repair protein RecO (recombination protein O) [K03584]
  recF (CHE218_20640): DNA replication and repair protein RecF [K03629]
  recN (CHE218_26310): DNA repair protein RecN (Recombination protein N) [K03631]
  CHE218_33060: RecQ family ATP-dependent DNA helicase [K03654; EC 5.6.2.4]
  recG (CHE218_02640): ATP-dependent DNA helicase RecG [K03655; EC 5.6.2.4]
  CHE218_01390: ATP-dependent DNA helicase UvrD2 [K03657; EC 5.6.2.4]
  pcrA (CHE218_14390): DNA helicase PcrA [K03657; EC 5.6.2.4]

Name of this pathway: Homologous recombination - Microbacterium sp. che218
KEGG pathway micm03440
Class: Genetic Information Processing > Replication and repair
